Path2Models BMID000000140857: Dioxin degradation
Organism: Lactococcus lactis subsp. lactis (strain IL1403)
2 reactions and 2 genes.
The model assigns no subsystems; reactions are grouped by the KEGG pathway of their KEGG reaction, so a group may be only a fragment of its pathway. Arrows are two-way because the pipeline did not curate directions.

reaction | equation | compartment | EC | gene rule | PMID
acetaldehyde:NAD+ oxidoreductase (CoA-acetylating) | H(+) + NADH(2-) + acetyl-CoA(4-) <=> CoA + acetaldehyde + NAD(+) | intracellular | 1.2.1.10 | L13145 | -
R03966 | (3E)-2-oxohex-3-enedioate <=> (3E)-2-oxohex-3-enedioate | intracellular | 5.3.2.-, 5.3.2.6 | L168282 | -

Genes: L168282, L13145